One subsystem of 1653434.0 (lanl/friendlyNets), a genome-scale metabolic model of Sellimonas intestinalis: 9 reactions and 11 genes.
The model file names no subsystems; reactions are grouped by the subsystem or pathway that their identifiers have in BiGG, VMH, KEGG or MetaCyc, so a group may be only a fragment of its pathway.

reaction | equation | compartment | EC | gene rule | PMID
UDP-glucose:NAD+ 6-oxidoreductase | 2 NAD + UDP-glucose + H2O <=> 2 NADH + UDPglucuronate + 3 H+ | cytosol | 1.1.1.22 | UOX63976.1 or UOX62446.1 or UOX61312.1 | -
ATP:D-xylulose 5-phosphotransferase | D-Lyxulose + ATP => D-Xylulose5-phosphate + ADP + H+ | cytosol | 2.7.1.17 | UOX62933.1 or UOX62549.1 | -
L-ribulose-5-phosphate 4-epimerase | L-ribulose-5-phosphate <=> D-Xylulose5-phosphate | cytosol | 5.1.3.4 | UOX63924.1 | -
ATP:D-ribulose 5-phosphotransferase | D-Ribulose + ATP => D-Ribulose5-phosphate + ADP + H+ | cytosol | 2.7.1.16, 2.7.1.47 | UOX62329.1 | -
L-Arabitol:NADP+ 1-oxidoreductase | L-Lyxitol + NADP <=> NADPH + H+ + L-Arabinose | cytosol | 1.1.1.21 | UOX61579.1 | -
L-Arabinose aldose-ketose-isomerase | L-Arabinose <=> L-Ribulose | cytosol | 5.3.1.4 | UOX62325.1 | -
ATP:L-ribulose 5-phosphotransferase | ATP + L-Ribulose => ADP + H+ + L-ribulose-5-phosphate | cytosol | 2.7.1.16 | UOX62329.1 | -
L-ribulose-5-phosphate 3-epimerase | L-ribulose-5-phosphate <=> L-Xylulose 5-phosphate | cytosol | 5.-.-.-, 5.1.3.1, 5.1.3.22 | UOX62934.1 | -
L-lyxose aldose-ketose-isomerase | L-Lyxulose <=> L-Lyxose | cytosol | 5.3.1.- | UOX62935.1 | -

Genes: UOX63976.1, UOX62446.1, UOX61312.1, UOX62933.1, UOX62549.1, UOX63924.1, UOX62329.1, UOX62325.1, UOX62934.1, UOX61579.1, UOX62935.1

Subsystem: Pentose and glucuronate interconversions